One subsystem of Lactobacillus paracasei subsp. paracasei Lpp126 (Tjmoutinho/Lactobacillus), a genome-scale metabolic model of Lacticaseibacillus paracasei subsp. paracasei Lpp126: 4 reactions and 5 genes.
The model file names no subsystems; reactions are grouped by the subsystem or pathway that their identifiers have in BiGG, VMH, KEGG or MetaCyc, so a group may be only a fragment of its pathway.

- H2O + Cys-Gly <=> Glycine + L-Cysteine in the cytosol. L-cysteinylglycine dipeptidase (EC 3.4.11.1, 3.4.11.2, 3.4.11.23), encoded by 1256206_._3_._peg_._841 or (1256206_._3_._peg_._2206 or 1256206_._3_._peg_._2738).
- L-Glutamate + Cys-Gly => H2O + GSH in the cytosol. glutathione gamma-glutamylaminopeptidase (EC 2.3.2.2, 3.4.19.13), no gene assigned.
- H2O2 + 2 GSH => 2 H2O + Oxidized glutathione in the cytosol. Glutathione:hydrogen-peroxide oxidoreductase (EC 1.11.1.9), encoded by 1256206_._3_._peg_._1590 or 1256206_._3_._peg_._1590.
- 2 GSH + H2S2O3 <=> H+ + Sulfite + Oxidized glutathione + H2S in the cytosol. Thiosulfate:thiol sulfurtransferase (EC 2.8.1.3), encoded by 1256206_._3_._peg_._2479.

Genes: 1256206_._3_._peg_._841, 1256206_._3_._peg_._2206, 1256206_._3_._peg_._2738, 1256206_._3_._peg_._1590, 1256206_._3_._peg_._2479

Subsystem: Glutathione metabolism